One subsystem of TBhypo3463Balanced (celawson87/reverseEcology), a genome-scale metabolic model of an organism or community that the file does not name: 5 reactions and 3 genes.

1. Butyro-betaine ABC transport
   ATP [cytoplasm] + H2O [cytoplasm] + Butyro-betaine [extracellular] → ADP [cytoplasm] + H+ [cytoplasm] + Phosphate [cytoplasm] + Butyro-betaine [cytoplasm]
   Genes: unknown genes and kb|g.234903.CDS.106

2. Betaine-ABC transport, EC 3.A.1.12.-
   ATP [cytoplasm] + H2O [cytoplasm] + BET [extracellular] → ADP [cytoplasm] + H+ [cytoplasm] + Phosphate [cytoplasm] + BET [cytoplasm]
   Genes: kb|g.234903.CDS.526 or unknown genes and kb|g.234903.CDS.106)

3. Crotono-betaine ABC transport
   ATP [cytoplasm] + H2O [cytoplasm] + crotonobetaine [extracellular] → ADP [cytoplasm] + H+ [cytoplasm] + Phosphate [cytoplasm] + crotonobetaine [cytoplasm]
   Genes: unknown genes and kb|g.234903.CDS.106

4. arsenobetaine transport in via ABC system
   ATP [cytoplasm] + H2O [cytoplasm] + ARSENOBETAINE [extracellular] → ADP [cytoplasm] + H+ [cytoplasm] + Phosphate [cytoplasm] + ARSENOBETAINE [cytoplasm]
   Genes: unknown genes and kb|g.234903.CDS.106

5. choline dehydrogenase, EC 1.1.1.1
   NAD + Choline ⇌ H+ + NADH + Betaine aldehyde  (cytoplasm)
   Genes: kb|g.234903.CDS.108

Subsystem: Choline and Betaine Uptake and Betaine Biosynthesis